1196174.3 (emmamglass/PATHGENN): D-Glutamine and D-glutamate metabolism
Organism: Listeria monocytogenes serotype 4b str. 02-6679
3 reactions and 3 genes.
The model file names no subsystems; reactions are grouped by the subsystem or pathway that their identifiers have in BiGG, VMH, KEGG or MetaCyc, so a group may be only a fragment of its pathway.
Identifiers like lmf:LMOf2365_1627 are KEGG genes, often of other species, which seem to stand in for this genome's matching genes.

1. UDP-N-acetylmuramate:L-alanine ligase (ADP-forming) (rxn02286_c), EC 6.3.2.8
   ATP + L-Alanine + UDP-MurNAc => UDP-N-acetylmuramoyl-L-alanine + ADP + Phosphate + H+  (cytosol)
   Genes: lmf:LMOf2365_1627

2. UDP-N-acetylmuramoyl-L-alanine:D-glutamate ligase(ADP-forming) (rxn02008_c), EC 6.3.2.9
   UDP-N-acetylmuramoyl-L-alanine + ATP + D-Glutamate => UDP-N-acetylmuramoyl-L-alanyl-D-glutamate + ADP + Phosphate + H+  (cytosol)
   Genes: lmf:LMOf2365_2068

3. Glutamate Racemase (rxn00193_c), EC 5.1.1.3
   L-Glutamate <=> D-Glutamate  (cytosol)
   Genes: lmo:lmo1237

Genes: lmf:LMOf2365_1627, lmf:LMOf2365_2068, lmo:lmo1237